Metabolic pathways - Escherichia coli O145:H28 RM13514 (EHEC) (part 9 of 10)
KEGG pathway ecoo01100
Organism: Escherichia coli O145:H28 RM13514 (EHEC) (Prokaryotes > Bacteria > Enterobacteria > Escherichia)
Derived from the reference map by orthology, which does not show that the pathway is active here.

## Further reactions
* 3-Hydroxypimeloyl-CoA <=> 3-Oxopimeloyl-CoA. 3-Hydroxypimeloyl-CoA + NAD+ <=> 3-Oxopimeloyl-CoA + NADH + H+ (R05305, EC 1.1.1.35). Catalysed by 3-hydroxyacyl-CoA dehydrogenase / enoyl-CoA hydratase / 3-hydroxybutyryl-CoA epimerase: fadJ; 3-hydroxyacyl-CoA dehydrogenase / enoyl-CoA hydratase / 3-hydroxybutyryl-CoA epimerase / enoyl-CoA isomerase: fadB.
* 3-Oxopimeloyl-CoA <=> Glutaryl-CoA. 3-Oxopimeloyl-CoA + CoA <=> Glutaryl-CoA + Acetyl-CoA (R05586, EC 2.3.1.16). Catalysed by acetyl-CoA acyltransferase: fadI, fadA.
* Biotin <=> Biotinyl-5'-AMP. ATP + Biotin <=> Diphosphate + Biotinyl-5'-AMP (R01074, EC 6.3.4.15). Catalysed by BirA family transcriptional regulator, biotin operon repressor / biotin---[acetyl-CoA-carboxylase] ligase: birA (ECRM13514_5093).
* Biotinyl-5'-AMP <=> Holo-[carboxylase]. Biotinyl-5'-AMP + Apo-[carboxylase] <=> AMP + Holo-[carboxylase] (R05145, EC 6.3.4.15). Catalysed by BirA family transcriptional regulator, biotin operon repressor / biotin---[acetyl-CoA-carboxylase] ligase: birA.
* Allantoate <=> (S)-Ureidoglycine. Allantoate + H2O <=> (S)-Ureidoglycine + Ammonia + CO2 (R02423, EC 3.5.3.9). Catalysed by allantoate deiminase: ylbB (ECRM13514_0320).
* (S)-Ureidoglycine <=> (S)-Ureidoglycolate. (S)-Ureidoglycine + H2O <=> (S)-Ureidoglycolate + Ammonia (R05554, EC 3.5.3.26). Catalysed by (S)-ureidoglycine aminohydrolase: ylbA (ECRM13514_0321).
* (S)-Ureidoglycolate <=> Urea. (S)-Ureidoglycolate <=> Glyoxylate + Urea (R00776, EC 4.3.2.3). Catalysed by ureidoglycolate lyase: ybbT (ECRM13514_0331).
* Urea <=> HCO3-. Urea + 2 H2O <=> HCO3- + 2 Ammonia (R13420, EC 3.5.1.5). Catalysed by urease subunit alpha: ureC (ECRM13514_1223), ureC_2 (ECRM13514_4013); urease subunit beta: ureB (ECRM13514_1222), ureB_2 (ECRM13514_4012); urease subunit gamma: ureA (ECRM13514_1221), ureA_2 (ECRM13514_4011).
* HCO3- <=> CO2. HCO3- + H+ <=> CO2 + H2O (R10092, EC 4.2.1.1). Catalysed by carbonic anhydrase: yadF (ECRM13514_0129), cynT (ECRM13514_0511).
* (S)-Ureidoglycolate <=> Oxalureate. (S)-Ureidoglycolate + NAD+ <=> Oxalureate + NADH + H+ (R02935, EC 1.1.1.350). Catalysed by ureidoglycolate dehydrogenase (NAD+): ylbC (ECRM13514_0319).
* (S)-Ureidoglycolate <=> Oxalureate. (S)-Ureidoglycolate + NADP+ <=> Oxalureate + NADPH + H+ (R02936, EC 1.1.1.154). Catalysed by ureidoglycolate dehydrogenase (NAD+): ylbC.
* Starch <=> Dextrin. Starch <=> Dextrin + Maltose (R02112, EC 3.2.1.1). Catalysed by alpha-amylase: amyA (ECRM13514_2486), malS (ECRM13514_4569).
* Maltodextrin <=> Maltose. Maltodextrin + H2O <=> Maltose (R11262, EC 3.2.1.1). Catalysed by alpha-amylase: amyA, malS.
* Maltose <=> D-Glucose. Maltose + H2O <=> 2 D-Glucose (R00028, EC 3.2.1.20). Catalysed by alpha-glucosidase: malZ.
* Maltose <=> D-Glucose. Amylose + n D-Glucose <=> n Maltose (R05196, EC 2.4.1.25). Catalysed by 4-alpha-glucanotransferase: malQ.
* Tetrahydrobiopterin <=> 7,8-Dihydrobiopterin. Tetrahydrobiopterin + NADP+ <=> 7,8-Dihydrobiopterin + NADPH + H+ (R11765, EC 1.5.1.3). Catalysed by dihydrofolate reductase: folA.
* O-Acetyl-L-serine <=> S-Sulfo-L-cysteine. O-Acetyl-L-serine + Thiosulfate <=> S-Sulfo-L-cysteine + Acetate (R03132, EC 2.5.1.144). Catalysed by S-sulfo-L-cysteine synthase (O-acetyl-L-serine-dependent): cysM (ECRM13514_3246).
* Naringenin <=> Naringenin 7-O-beta-D-glucoside. Naringenin 7-O-beta-D-glucoside + H2O <=> Naringenin + beta-D-Glucose (R13081, EC 3.2.1.21). Catalysed by beta-glucosidase: bglX.
* N-Acetylneuraminate <=> N-Acetyl-D-mannosamine. N-Acetylneuraminate <=> N-Acetyl-D-mannosamine + Pyruvate (R01811, EC 4.1.3.3). Catalysed by N-acetylneuraminate lyase: nanA (ECRM13514_4178).
* Tyramine <=> 4-Hydroxyphenylacetaldehyde. Tyramine + H2O + Oxygen <=> 4-Hydroxyphenylacetaldehyde + Ammonia + Hydrogen peroxide (R02382, EC 1.4.3.21). Catalysed by primary-amine oxidase: tynA.
* 1,3-Diaminopropane <=> 3-Aminopropanal. 1,3-Diaminopropane + Oxygen + H2O <=> 3-Aminopropanal + Ammonia + Hydrogen peroxide (R03139, EC 1.4.3.21). Catalysed by primary-amine oxidase: tynA.
* (S)-4-Hydroxymandelonitrile <=> Dhurrin. Dhurrin + H2O <=> (S)-4-Hydroxymandelonitrile + beta-D-Glucose (R10035, EC 3.2.1.21). Catalysed by beta-glucosidase: bglX.
* 3-Dehydrosphinganine <=> Oxidized ceramide. 3-Dehydrosphinganine + Acyl-CoA <=> Oxidized ceramide + CoA (R13552, EC 2.3.1.-). Catalysed by bacterial ceramide synthase: ECRM13514_3877.
* Galactosylceramide <=> Sulfatide. Sulfatide + H2O <=> Galactosylceramide + Sulfate (R04856, EC 3.1.6.1). Catalysed by arylsulfatase: aslA (ECRM13514_4863).
* Reduced FMN <=> FMN. Reduced FMN + NADP+ <=> FMN + NADPH + H+ (R05706, EC 1.5.1.38). Catalysed by FMN reductase: ycbP.
* Reduced FMN <=> Prenylated FMNH2. Dimethylallyl phosphate + Reduced FMN <=> Prenylated FMNH2 + Orthophosphate (R11225, EC 2.5.1.129). Catalysed by flavin prenyltransferase: ubiX, ECRM13514_3590.
* 2-Hydroxyhepta-2,4-dienedioate <=> 2,4-Dihydroxyhept-2-enedioate. 2-Hydroxyhepta-2,4-dienedioate + H2O <=> 2,4-Dihydroxyhept-2-enedioate (R06897, EC 4.2.1.-). Catalysed by 2-oxo-hept-3-ene-1,7-dioate hydratase: ECRM13514_5604.
* 2-Oxohept-3-enedioate <=> 2,4-Dihydroxyhept-2-enedioate. 2-Oxohept-3-enedioate + H2O <=> 2,4-Dihydroxyhept-2-enedioate (R04132, EC 4.2.1.-). Catalysed by 2-oxo-hept-3-ene-1,7-dioate hydratase: ECRM13514_5604.
* L-Ribulose 5-phosphate <=> L-Ribulose. ATP + L-Ribulose <=> ADP + L-Ribulose 5-phosphate (R02439, EC 2.7.1.16). Catalysed by L-ribulokinase: araB.
* S-(Hydroxymethyl)glutathione <=> S-Formylglutathione. S-(Hydroxymethyl)glutathione + NAD+ <=> S-Formylglutathione + NADH + H+ (R06983, EC 1.1.1.284). Catalysed by S-(hydroxymethyl)glutathione dehydrogenase / alcohol dehydrogenase: adhC.
* S-Formylglutathione <=> Formate. S-Formylglutathione + H2O <=> Formate + Glutathione (R00527, EC 3.1.2.12). Catalysed by S-formylglutathione hydrolase: yaiM (ECRM13514_0491), yeiG (ECRM13514_2916).
* Trimethylamine <=> Trimethylamine N-oxide. Trimethylamine + 2 Ferricytochrome c + H2O <=> Trimethylamine N-oxide + 2 Ferrocytochrome c + 2 H+ (R02560, EC 1.7.2.3). Catalysed by trimethylamine-N-oxide reductase (cytochrome c): torA (ECRM13514_1174); trimethylamine-N-oxide reductase (cytochrome c): bisZ (ECRM13514_2381).
* Molybdoenzyme molybdenum cofactor <=> Guanylyl molybdenum cofactor. Molybdoenzyme molybdenum cofactor + GTP <=> Guanylyl molybdenum cofactor + Diphosphate (R11581, EC 2.7.7.77). Catalysed by molybdenum cofactor guanylyltransferase: mobA (ECRM13514_4927).
* Molybdoenzyme molybdenum cofactor <=> Cytidylyl molybdenum cofactor. Molybdoenzyme molybdenum cofactor + CTP <=> Cytidylyl molybdenum cofactor + Diphosphate (R11582, EC 2.7.7.76). Catalysed by molybdenum cofactor cytidylyltransferase: ygfJ (ECRM13514_3732).
* Ureidoacrylate <=> Aminoacrylate. Ureidoacrylate + H2O <=> Aminoacrylate + Carbamate (R09980, EC 3.5.1.110). Catalysed by ureidoacrylate peracid hydrolase: rutB.
* Dopamine <=> 3,4-Dihydroxyphenylacetaldehyde. Dopamine + H2O + Oxygen <=> 3,4-Dihydroxyphenylacetaldehyde + Ammonia + Hydrogen peroxide (R04300, EC 1.4.3.21). Catalysed by primary-amine oxidase: tynA.
* 5-Oxoproline <=> L-Glutamate. ATP + 5-Oxoproline + 2 H2O <=> ADP + Orthophosphate + L-Glutamate (R00251, EC 3.5.2.9). Catalysed by 5-oxoprolinase (ATP-hydrolysing) subunit A: ybgL (ECRM13514_0724); 5-oxoprolinase (ATP-hydrolysing) subunit B: ybgJ (ECRM13514_0722); 5-oxoprolinase (ATP-hydrolysing) subunit C: ybgK (ECRM13514_0723).
* Propanoate <=> Propanoyl-CoA. ATP + Propanoate + CoA <=> AMP + Diphosphate + Propanoyl-CoA (R00925, EC 6.2.1.1, 6.2.1.17). Catalysed by acetyl-CoA synthetase: acs; propionyl-CoA synthetase: prpE (ECRM13514_0516).
* Propanoate <=> Propanoyl phosphate. ATP + Propanoate <=> ADP + Propanoyl phosphate (R01353, EC 2.7.2.1, 2.7.2.15). Catalysed by acetate kinase: ackA; propionate kinase: tdcD (ECRM13514_4076).
* D-Galactosamine 6-phosphate <=> D-Tagatose 6-phosphate. D-Galactosamine 6-phosphate + H2O <=> D-Tagatose 6-phosphate + Ammonia (R08365, EC 3.5.99.-). Catalysed by D-galactosamine 6-phosphate deaminase/isomerase: agaS (ECRM13514_4099).
* D-Tagatose 6-phosphate <=> D-Tagatose 1,6-bisphosphate. D-Tagatose 6-phosphate + ATP <=> D-Tagatose 1,6-bisphosphate + ADP (R03236, EC 2.7.1.11). Catalysed by 6-phosphofructokinase 1: pfkA; 6-phosphofructokinase 2: pfkB.
* D-Tagatose 1,6-bisphosphate <=> D-Glyceraldehyde 3-phosphate. D-Tagatose 1,6-bisphosphate <=> Glycerone phosphate + D-Glyceraldehyde 3-phosphate (R01069, EC 4.1.2.40). Catalysed by tagatose 1,6-diphosphate aldolase GatY/KbaY: gatY (ECRM13514_2811), kbaY (ECRM13514_4100), gatY_2 (ECRM13514_4461); D-tagatose-1,6-bisphosphate aldolase subunit GatZ/KbaZ: gatZ (ECRM13514_2810), agaZ (ECRM13514_4093).
* D-Tagatose 6-phosphate <=> D-Tagatose 1,6-bisphosphate. CTP + D-Tagatose 6-phosphate <=> CDP + D-Tagatose 1,6-bisphosphate (R03237, EC 2.7.1.11). Catalysed by 6-phosphofructokinase 1: pfkA; 6-phosphofructokinase 2: pfkB.
* D-Tagatose 6-phosphate <=> D-Tagatose 1,6-bisphosphate. UTP + D-Tagatose 6-phosphate <=> UDP + D-Tagatose 1,6-bisphosphate (R03238, EC 2.7.1.11). Catalysed by 6-phosphofructokinase 1: pfkA; 6-phosphofructokinase 2: pfkB.
* D-Tagatose 6-phosphate <=> D-Tagatose 1,6-bisphosphate. ITP + D-Tagatose 6-phosphate <=> IDP + D-Tagatose 1,6-bisphosphate (R03239, EC 2.7.1.11). Catalysed by 6-phosphofructokinase 1: pfkA; 6-phosphofructokinase 2: pfkB.
* myo-Inositol 4-phosphate <=> myo-Inositol. myo-Inositol 4-phosphate + H2O <=> myo-Inositol + Orthophosphate (R01186, EC 3.1.3.25). Catalysed by myo-inositol-1(or 4)-monophosphatase: ECRM13514_3365.
* Glycerone <=> Glycerone phosphate. Phosphoenolpyruvate + Glycerone <=> Pyruvate + Glycerone phosphate (R01012, EC 2.7.1.121). Catalysed by phosphoenolpyruvate---glycerone phosphotransferase subunit DhaK: dhaK (ECRM13514_1563); phosphoenolpyruvate---glycerone phosphotransferase subunit DhaL: dhaL (ECRM13514_1562); phosphoenolpyruvate---glycerone phosphotransferase subunit DhaM: dhaM (ECRM13514_1561).
* Glycerone <=> Glycerol. Glycerol + NAD+ <=> Glycerone + NADH + H+ (R01034, EC 1.1.1.6). Catalysed by glycerol dehydrogenase: gldA (ECRM13514_5064).
* 4-Aminobutyraldehyde <=> 4-Aminobutanoate. 4-Aminobutyraldehyde + NAD+ + H2O <=> 4-Aminobutanoate + NADH + H+ (R02549, EC 1.2.1.19). Catalysed by aminobutyraldehyde dehydrogenase: ECRM13514_1955.
* N-Methylputrescine <=> 1-Methylpyrrolinium. N-Methylputrescine + Oxygen + H+ <=> 1-Methylpyrrolinium + Hydrogen peroxide + Ammonia (R04027, EC 1.4.3.21). Catalysed by primary-amine oxidase: tynA.
* Putrescine <=> N-Acetylputrescine. Acetyl-CoA + Putrescine <=> CoA + N-Acetylputrescine (R01154, EC 2.3.1.57). Catalysed by diamine N-acetyltransferase: speG (ECRM13514_2072).
* Putrescine <=> 4-Aminobutyraldehyde. Putrescine + 2-Oxoglutarate <=> 4-Aminobutyraldehyde + L-Glutamate (R01155, EC 2.6.1.82). Catalysed by putrescine aminotransferase: ygjG.
* 3,4-Dihydroxymandelaldehyde <=> 3,4-Dihydroxyphenylethyleneglycol. 3,4-Dihydroxyphenylethyleneglycol + NAD+ <=> 3,4-Dihydroxymandelaldehyde + NADH + H+ (R04880, EC 1.1.1.1). Catalysed by S-(hydroxymethyl)glutathione dehydrogenase / alcohol dehydrogenase: adhC; acetaldehyde dehydrogenase / alcohol dehydrogenase: adhE; alcohol dehydrogenase, propanol-preferring: adhP; alcohol dehydrogenase: yiaY (ECRM13514_4582).
* Creatinine <=> N-Methylhydantoin. Creatinine + H2O <=> N-Methylhydantoin + Ammonia (R02922, EC 3.5.4.21). Catalysed by cytosine/creatinine deaminase: codA.
* L-Glutamate 5-semialdehyde <=> L-Glutamate. L-Glutamate 5-semialdehyde + NAD+ + H2O <=> L-Glutamate + NADH + H+ (R00245, EC 1.2.1.88). Catalysed by RHH-type transcriptional regulator, proline utilization regulon repressor / proline dehydrogenase / delta 1-pyrroline-5-carboxylate dehydrogenase: putA.
* 3'-Phosphoadenylyl sulfate <=> Adenylyl sulfate. 3'-Phosphoadenylyl sulfate + H2O <=> Adenylyl sulfate + Orthophosphate (R00508, EC 3.1.3.7). Catalysed by 3'(2'), 5'-bisphosphate nucleotidase: cysQ (ECRM13514_5478).
* Galactitol <=> Galactitol 1-phosphate. Galactitol + Protein N(pi)-phospho-L-histidine <=> Galactitol 1-phosphate + Protein histidine (R05570, EC 2.7.1.200). Catalysed by galactitol PTS system EIIA component: gatA (ECRM13514_2809), ECRM13514_4456; galactitol PTS system EIIB component: gatB (ECRM13514_2808), ECRM13514_4457; galactitol PTS system EIIC component: ECRM13514_2807, ECRM13514_4458.
* Galactitol 1-phosphate <=> D-Tagatose 6-phosphate. Galactitol 1-phosphate + NAD+ <=> D-Tagatose 6-phosphate + NADH + H+ (R05571, EC 1.1.1.251). Catalysed by galactitol-1-phosphate 5-dehydrogenase: gatD (ECRM13514_2806).
* D-Galactose <=> D-Tagatose (R13545, EC 5.3.1.4). Catalysed by L-arabinose isomerase: araA.
* Lactose <=> alpha-D-Glucose + D-Galactose. Lactose + H2O <=> alpha-D-Glucose + D-Galactose (R01678, EC 3.2.1.23). Catalysed by beta-galactosidase: lacZ (ECRM13514_0504); evolved beta-galactosidase subunit alpha: ebgA (ECRM13514_4036); evolved beta-galactosidase subunit beta: ebgC (ECRM13514_4037).
* Raffinose <=> Sucrose. Raffinose + H2O <=> D-Galactose + Sucrose (R01103, EC 3.2.1.22). Catalysed by alpha-galactosidase: melA (ECRM13514_5334).
* Melibiose <=> D-Glucose. Melibiose + H2O <=> D-Galactose + D-Glucose (R01101, EC 3.2.1.22). Catalysed by alpha-galactosidase: melA.
* D-Gal alpha 1->6D-Gal alpha 1->6D-Glucose <=> D-Galactose. D-Gal alpha 1->6D-Gal alpha 1->6D-Glucose + H2O <=> D-Galactose + Melibiose (R05549, EC 3.2.1.22). Catalysed by alpha-galactosidase: melA.
* Raffinose <=> Stachyose. Stachyose + H2O <=> Raffinose + D-Galactose (R03634, EC 3.2.1.22). Catalysed by alpha-galactosidase: melA.
* sn-Glycerol 3-phosphate <=> Glycerone phosphate. sn-Glycerol 3-phosphate + NAD+ <=> Glycerone phosphate + NADH + H+ (R00842, EC 1.1.1.94). Catalysed by glycerol-3-phosphate dehydrogenase (NAD(P)+): gpsA (ECRM13514_4600).
* sn-Glycerol 3-phosphate <=> Glycerone phosphate. sn-Glycerol 3-phosphate + NADP+ <=> Glycerone phosphate + NADPH + H+ (R00844, EC 1.1.1.94). Catalysed by glycerol-3-phosphate dehydrogenase (NAD(P)+): gpsA.
* sn-Glycerol 3-phosphate <=> Glycerol. ATP + Glycerol <=> ADP + sn-Glycerol 3-phosphate (R00847, EC 2.7.1.30). Catalysed by glycerol kinase: glpK (ECRM13514_5040).
* sn-Glycerol 3-phosphate <=> Glycerone phosphate. sn-Glycerol 3-phosphate + FAD <=> Glycerone phosphate + FADH2 (R00848, EC 1.1.5.3). Catalysed by glycerol-3-phosphate dehydrogenase: glpA (ECRM13514_2996), glpD (ECRM13514_4375); glycerol-3-phosphate dehydrogenase subunit B: glpB (ECRM13514_2997); glycerol-3-phosphate dehydrogenase subunit C: glpC (ECRM13514_2998).
* 1-Organyl-2-lyso-sn-glycero-3-phosphocholine <=> 1-Radyl-2-acyl-sn-glycero-3-phosphocholine. 1-Radyl-2-acyl-sn-glycero-3-phosphocholine + H2O <=> 1-Organyl-2-lyso-sn-glycero-3-phosphocholine + Carboxylate (R07387, EC 3.1.1.4). Catalysed by phospholipase A1/A2: pldA.
* 1,2-Diacyl-sn-glycerol <=> Phosphatidate. ATP + 1,2-Diacyl-sn-glycerol <=> ADP + Phosphatidate (R02240, EC 2.7.1.107). Catalysed by diacylglycerol kinase (ATP): ECRM13514_1216, ECRM13514_4006, dgkA (ECRM13514_5177).
* N-Acetyl-D-glucosamine 6-phosphate <=> D-Glucosamine 6-phosphate. N-Acetyl-D-glucosamine 6-phosphate + H2O <=> D-Glucosamine 6-phosphate + Acetate (R02059, EC 3.5.1.25). Catalysed by N-acetylglucosamine-6-phosphate deacetylase: nagA (ECRM13514_0698).
* N-Acetyl-D-glucosamine 6-phosphate <=> N-Acetyl-D-mannosamine 6-phosphate (R02087, EC 5.1.3.9). Catalysed by N-acylglucosamine-6-phosphate 2-epimerase: yhcJ (ECRM13514_4176).
* N-Acetyl-D-glucosamine 6-phosphate <=> N-Acetylmuramic acid 6-phosphate. (R)-Lactate + N-Acetyl-D-glucosamine 6-phosphate <=> N-Acetylmuramic acid 6-phosphate + H2O (R08555, EC 4.2.1.126). Catalysed by N-acetylmuramic acid 6-phosphate etherase: murQ (ECRM13514_3253).
* UDP-N-acetyl-beta-L-fucosamine <=> UDP-2,6-dideoxy-2-acetamidino-beta-L-galactose (R12584). Catalysed by putative aminotransferase: wbuX (ECRM13514_2756).
* Ethylene glycol <=> Glycolaldehyde. Ethylene glycol + NAD+ <=> Glycolaldehyde + NADH + H+ (R01781, EC 1.1.1.77). Catalysed by lactaldehyde reductase: fucO (ECRM13514_3662).
* Phytic acid <=> Inositol 1,2,3,5,6-pentakisphosphate. Phytic acid + H2O <=> Inositol 1,2,3,5,6-pentakisphosphate + Orthophosphate (R03372, EC 3.1.3.26). Catalysed by 4-phytase / acid phosphatase: appA.
* Lactosylceramide <=> Globotriaosylceramide. H2O + Globotriaosylceramide <=> D-Galactose + Lactosylceramide (R05961, EC 3.2.1.22). Catalysed by alpha-galactosidase: melA.
* 5-Dehydro-4-deoxy-D-glucuronate <=> (4S)-4,6-Dihydroxy-2,5-dioxohexanoate (R04383, EC 5.3.1.17). Catalysed by 4-deoxy-L-threo-5-hexosulose-uronate ketol-isomerase: kduI (ECRM13514_3708).
* Ethanolamine <=> Acetaldehyde. Ethanolamine <=> Acetaldehyde + Ammonia (R00749, EC 4.3.1.7). Catalysed by ethanolamine ammonia-lyase large subunit: eutB (ECRM13514_3266); ethanolamine ammonia-lyase small subunit: eutC (ECRM13514_3265); ethanolamine utilization protein EutA: eutA (ECRM13514_3267).
* CDP-diacylglycerol <=> Phosphatidylglycerophosphate. CDP-diacylglycerol + sn-Glycerol 3-phosphate <=> CMP + Phosphatidylglycerophosphate (R01801, EC 2.7.8.5). Catalysed by CDP-diacylglycerol---glycerol-3-phosphate 3-phosphatidyltransferase: pgsA (ECRM13514_2470).
* Phosphatidylglycerophosphate <=> Phosphatidylglycerol. Phosphatidylglycerophosphate + H2O <=> Phosphatidylglycerol + Orthophosphate (R02029, EC 3.1.3.27). Catalysed by phosphatidylglycerophosphatase A: pgpA (ECRM13514_0427); phosphatidylglycerophosphatase B: pgpB (ECRM13514_1697).
* Cardiolipin <=> Phosphatidylglycerol. 2 Phosphatidylglycerol <=> Cardiolipin + Glycerol (R07390, EC 2.7.8.-). Catalysed by cardiolipin synthase A/B: ybhO (ECRM13514_0864), cls (ECRM13514_1616).
* Cardiolipin <=> Phosphatidylglycerol. Phosphatidylglycerol + Phosphatidylethanolamine <=> Cardiolipin + Ethanolamine (R11062, EC 2.7.8.-). Catalysed by cardiolipin synthase C: ymdC (ECRM13514_1334).
* D-Glucose 6-phosphate <=> D-Glucose. ATP + D-Glucose <=> ADP + D-Glucose 6-phosphate (R00299, EC 2.7.1.2). Catalysed by glucokinase: glk.
* D-Glucose 6-phosphate <=> D-Fructose 6-phosphate (R00771, EC 5.3.1.9). Catalysed by glucose-6-phosphate isomerase: pgi.
* Lactosylceramide <=> Glucosylceramide. Lactosylceramide + H2O <=> Glucosylceramide + D-Galactose (R03355, EC 3.2.1.23). Catalysed by beta-galactosidase: lacZ.
* Glutathione <=> Cys-Gly. Glutathione + H2O <=> Cys-Gly + L-Glutamate (R00494, EC 3.4.19.13). Catalysed by gamma-glutamyltranspeptidase / glutathione hydrolase: ggt (ECRM13514_4396).
* Cys-Gly <=> Glycine + L-Cysteine. Cys-Gly + H2O <=> L-Cysteine + Glycine (R00899, EC 3.4.11.1, 3.4.11.2, 3.4.11.23, 3.4.13.-). Catalysed by leucyl aminopeptidase: pepA (ECRM13514_5525); aminopeptidase N: pepN (ECRM13514_1039); dipeptidase D: pepD (ECRM13514_0248); PepB aminopeptidase: pepB (ECRM13514_3354).
* Glutathione <=> (5-L-Glutamyl)-L-amino acid. Glutathione + L-Amino acid <=> Cys-Gly + (5-L-Glutamyl)-L-amino acid (R01262, EC 2.3.2.2). Catalysed by gamma-glutamyltranspeptidase / glutathione hydrolase: ggt.
* Glutathione <=> R-S-Glutathione. RX + Glutathione <=> Halide + R-S-Glutathione (R03522, EC 2.5.1.18). Catalysed by glutathione S-transferase: yliJ (ECRM13514_0915), gst (ECRM13514_2128), yfcF (ECRM13514_3058).
* R-S-Glutathione <=> R-S-Cysteinylglycine. R-S-Glutathione + H2O <=> R-S-Cysteinylglycine + L-Glutamate (R03916, EC 2.3.2.2). Catalysed by gamma-glutamyltranspeptidase / glutathione hydrolase: ggt.
* R-S-Cysteinylglycine <=> S-Substituted L-cysteine. R-S-Cysteinylglycine + H2O <=> S-Substituted L-cysteine + Glycine (R04951, EC 3.4.11.1, 3.4.11.2, 3.4.11.23, 3.4.13.-). Catalysed by leucyl aminopeptidase: pepA; aminopeptidase N: pepN; dipeptidase D: pepD; PepB aminopeptidase: pepB.
* Glutathione disulfide <=> Glutathione. 2 Glutathione + NADP+ <=> Glutathione disulfide + NADPH + H+ (R00115, EC 1.8.1.7). Catalysed by glutathione reductase (NADPH): gor (ECRM13514_4478).
* Glutathione <=> 5-Oxoproline + Cys-Gly. Glutathione <=> Cys-Gly + 5-Oxoproline (R11861, EC 4.3.2.7). Catalysed by glutathione-specific gamma-glutamylcyclotransferase: chaC (ECRM13514_1586).
* Glutathione disulfide <=> Glutathione. Hydrogen peroxide + 2 Glutathione <=> Glutathione disulfide + 2 H2O (R00274, EC 1.11.1.9). Catalysed by glutathione peroxidase: btuE (ECRM13514_2207).
* L-Fucose <=> L-Fuculose (R03163, EC 5.3.1.25, 5.3.1.3). Catalysed by L-fucose/D-arabinose isomerase: fucI (ECRM13514_3666).
* L-Fuculose <=> L-Fuculose 1-phosphate. ATP + L-Fuculose <=> ADP + L-Fuculose 1-phosphate (R03241, EC 2.7.1.51). Catalysed by L-fuculokinase: fucK (ECRM13514_3667).
* L-Fuculose 1-phosphate <=> Glycerone phosphate. L-Fuculose 1-phosphate <=> Glycerone phosphate + (S)-Lactaldehyde (R02262, EC 4.1.2.17). Catalysed by L-fuculose-phosphate aldolase: fucA.
* L-Fucose <=> L-Fucono-1,5-lactone. L-Fucose + NAD+ <=> L-Fucono-1,5-lactone + NADH + H+ (R08926, EC 1.1.1.122). Catalysed by D-threo-aldose 1-dehydrogenase: ECRM13514_5689.
* Pyridoxal <=> Pyridoxal phosphate. Pyridoxal phosphate + H2O <=> Pyridoxal + Orthophosphate (R00173, EC 3.1.3.74). Catalysed by pyridoxal phosphatase: ybhA (ECRM13514_0790); sugar-phosphatase / pyridoxal phosphatase: ECRM13514_4894.
* (R)-Malate <=> Pyruvate. (R)-Malate + NAD+ <=> Pyruvate + CO2 + NADH + H+ (R00215, EC 1.1.1.83). Catalysed by tartrate dehydrogenase/decarboxylase / D-malate dehydrogenase: yeaU (ECRM13514_2303).
* (R,R)-Tartaric acid <=> Oxaloacetate. (R,R)-Tartaric acid <=> Oxaloacetate + H2O (R00339, EC 4.2.1.32). Catalysed by L(+)-tartrate dehydratase alpha subunit: ttdA (ECRM13514_3955); L(+)-tartrate dehydratase beta subunit: ttdB (ECRM13514_3956).
* 4-Hydroxy-2-oxoglutarate <=> Glyoxylate. 4-Hydroxy-2-oxoglutarate <=> Pyruvate + Glyoxylate (R00470, EC 4.1.3.42). Catalysed by 2-dehydro-3-deoxyphosphogluconate aldolase / (4S)-4-hydroxy-2-oxoglutarate aldolase: eda.
* L-Asparagine <=> L-Aspartate. ATP + L-Aspartate + Ammonia <=> AMP + Diphosphate + L-Asparagine (R00483, EC 6.3.1.1). Catalysed by aspartate--ammonia ligase: asnA (ECRM13514_4806).
* L-Asparagine <=> L-Aspartate. L-Asparagine + H2O <=> L-Aspartate + Ammonia (R00485, EC 3.5.1.1). Catalysed by L-asparaginase: ansA (ECRM13514_2267), ansB (ECRM13514_3841); L-asparaginase / beta-aspartyl-peptidase: ECRM13514_0905.
* L-Asparagine <=> L-Aspartate. ATP + L-Aspartate + L-Glutamine + H2O <=> AMP + Diphosphate + L-Asparagine + L-Glutamate (R00578, EC 6.3.5.4). Catalysed by asparagine synthase (glutamine-hydrolysing): asnB (ECRM13514_0695).
* ITP <=> IDP. ITP + H2O <=> IDP + Orthophosphate (R00719, EC 3.6.1.73). Catalysed by inosine/xanthosine triphosphatase: yjjX (ECRM13514_5694).
* ITP <=> IMP. ITP + H2O <=> IMP + Diphosphate (R00720, EC 3.6.1.66). Catalysed by XTP/dITP diphosphohydrolase: yggV; nucleoside triphosphate diphosphatase: mazG.
* ITP <=> IDP. ATP + IDP <=> ADP + ITP (R00722, EC 2.7.4.6). Catalysed by nucleoside-diphosphate kinase: ndk.
* Ethanol <=> Acetaldehyde. Ethanol + NADP+ <=> Acetaldehyde + NADPH + H+ (R00746, EC 1.1.1.2). Catalysed by alcohol/geraniol dehydrogenase (NADP+): yjgB (ECRM13514_5530); alcohol dehydrogenase (NADP+): yahK (ECRM13514_0525).
* Ethanol <=> Acetaldehyde. Ethanol + NAD+ <=> Acetaldehyde + NADH + H+ (R00754, EC 1.1.1.1). Catalysed by S-(hydroxymethyl)glutathione dehydrogenase / alcohol dehydrogenase: adhC; alcohol dehydrogenase: eutG (ECRM13514_3269); acetaldehyde dehydrogenase / alcohol dehydrogenase: adhE; alcohol dehydrogenase, propanol-preferring: adhP; alcohol dehydrogenase: yiaY.
* Maltose 6'-phosphate <=> D-Glucose 6-phosphate. H2O + Maltose 6'-phosphate <=> D-Glucose + D-Glucose 6-phosphate (R00838, EC 3.2.1.122). Catalysed by maltose-6'-phosphate glucosidase: ECRM13514_4751.
* D-Sorbitol <=> D-Fructose. D-Sorbitol + NAD+ <=> D-Fructose + NADH + H+ (R00875, EC 1.1.1.14). Catalysed by L-iditol 2-dehydrogenase: ydjJ.
* D-Ribose <=> D-Ribose 5-phosphate. ATP + D-Ribose <=> ADP + D-Ribose 5-phosphate (R01051, EC 2.7.1.15). Catalysed by ribokinase: rbsK (ECRM13514_4814).
* ADP-ribose <=> D-Ribose 5-phosphate. ADP-ribose + H2O <=> AMP + D-Ribose 5-phosphate (R01054, EC 3.6.1.13, 3.6.1.-). Catalysed by ADP-ribose diphosphatase: nudF (ECRM13514_3935); ADP compounds hydrolase: nudE (ECRM13514_4341).
* Butanal <=> Butanoyl-CoA. Butanal + CoA + NAD+ <=> Butanoyl-CoA + NADH + H+ (R01172, EC 1.2.1.10). Catalysed by acetaldehyde dehydrogenase / alcohol dehydrogenase: adhE; acetaldehyde dehydrogenase: mhpF.
* 2-Oxosuccinamate <=> Oxaloacetate. 2-Oxosuccinamate + H2O <=> Oxaloacetate + Ammonia (R00348, EC 3.5.1.3). Catalysed by omega-amidase: yafV.
* Phenyllactate <=> Phenylpyruvate. Phenyllactate + NAD+ <=> Phenylpyruvate + NADH + H+ (R01370, EC 1.1.1.237). Catalysed by hydroxycarboxylate dehydrogenase B: ybiC (ECRM13514_0878).
* Phenyllactate <=> Phenylpyruvate. Phenyllactate + NADP+ <=> Phenylpyruvate + NADPH + H+ (R01371, EC 1.1.1.237). Catalysed by hydroxycarboxylate dehydrogenase B: ybiC.
* Acyl-[acyl-carrier protein] <=> trans-2,3-Dehydroacyl-[acyl-carrier protein]. Acyl-[acyl-carrier protein] + NADP+ <=> trans-2,3-Dehydroacyl-[acyl-carrier protein] + NADPH + H+ (R01404, EC 1.3.1.10). Catalysed by enoyl-[acyl-carrier protein] reductase I: fabI.
* 5-Methylcytosine <=> Thymine. 5-Methylcytosine + H2O <=> Thymine + Ammonia (R01411, EC 3.5.4.1). Catalysed by cytosine/creatinine deaminase: codA.
* D-Xylose <=> D-Xylulose (R01432, EC 5.3.1.5). Catalysed by xylose isomerase: xylA.
* Cob(I)alamin <=> Cobamide coenzyme. ATP + Cob(I)alamin <=> Triphosphate + Cobamide coenzyme (R01492, EC 2.5.1.154, 2.5.1.17). Catalysed by ethanolamine utilization cobalamin adenosyltransferase: ECRM13514_3275; cob(I)alamin adenosyltransferase: ECRM13514_0745, btuR.
* Deoxycytidine <=> dCMP. dCMP + H2O <=> Deoxycytidine + Orthophosphate (R01664, EC 3.1.3.5, 3.1.3.89, 3.1.3.-). Catalysed by 5'-nucleotidase: nagD; 5'/3'-nucleotidase: surE; 5'-nucleotidase: ECRM13514_5192; 5'-deoxynucleotidase: yfbR; pyrimidine 5'-nucleotidase: yjjG; 5'-nucleotidase / UDP-sugar diphosphatase: ushA.
* Butanoic acid <=> Butanoyl-CoA. Butanoyl-CoA + Acetate <=> Butanoic acid + Acetyl-CoA (R01179, EC 2.8.3.8). Catalysed by acetate CoA-transferase: ydiF.
* Pyridoxal <=> Pyridoxine. Pyridoxine + NADP+ <=> Pyridoxal + NADPH + H+ (R01708, EC 1.1.1.65). Catalysed by pyridoxine 4-dehydrogenase: ydbC (ECRM13514_1988).
* Pyridoxal <=> Pyridoxamine. Pyridoxamine + H2O + Oxygen <=> Pyridoxal + Ammonia + Hydrogen peroxide (R01710, EC 1.4.3.5). Catalysed by pyridoxamine 5'-phosphate oxidase: pdxH.
* Pyridoxal <=> Pyridoxine. Pyridoxine + Oxygen <=> Pyridoxal + Hydrogen peroxide (R01711, EC 1.4.3.5). Catalysed by pyridoxamine 5'-phosphate oxidase: pdxH.
* (R)-S-Lactoylglutathione <=> (R)-Lactate. (R)-S-Lactoylglutathione + H2O <=> Glutathione + (R)-Lactate (R01736, EC 3.1.2.6). Catalysed by hydroxyacylglutathione hydrolase: gloB (ECRM13514_0223), ycbL (ECRM13514_1032).
* 2-Keto-D-gluconic acid <=> D-Gluconic acid. D-Gluconic acid + NADP+ <=> 2-Keto-D-gluconic acid + NADPH + H+ (R01739, EC 1.1.1.215). Catalysed by glyoxylate/hydroxypyruvate/2-ketogluconate reductase: yiaE.
* O-Acetyl-L-homoserine <=> L-Homoserine. Acetyl-CoA + L-Homoserine <=> CoA + O-Acetyl-L-homoserine (R01776, EC 2.3.1.31). Catalysed by homoserine O-succinyltransferase/O-acetyltransferase: metA.
* Quinate <=> 3-Dehydroquinate. Quinate + NAD+ <=> 3-Dehydroquinate + NADH + H+ (R01872, EC 1.1.1.282). Catalysed by quinate/shikimate dehydrogenase: aroE.
* Glutathionylspermidine <=> Spermidine + Glutathione. ATP + Glutathione + Spermidine <=> ADP + Orthophosphate + Glutathionylspermidine (R01917, EC 6.3.1.8). Catalysed by glutathionylspermidine amidase/synthetase: gsp (ECRM13514_3891).
* Glutathionylspermidine <=> Spermidine + Glutathione. Glutathionylspermidine + H2O <=> Glutathione + Spermidine (R01918, EC 3.5.1.78). Catalysed by glutathionylspermidine amidase/synthetase: gsp.
* O-Acetyl-L-homoserine <=> L-Homocysteine. O-Acetyl-L-homoserine + Thiosulfate + Thioredoxin + H+ <=> L-Homocysteine + Sulfite + Thioredoxin disulfide + Acetate (R02026). Catalysed by cystathionine gamma-synthase: metB.
* Mannitol <=> D-Mannitol 1-phosphate. D-Mannitol 1-phosphate + H2O <=> Mannitol + Orthophosphate (R02167, EC 3.1.3.22). Catalysed by mannitol-1-/sugar-/sorbitol-6-phosphatase: yfbT (ECRM13514_3049); mannitol-1-/sugar-/sorbitol-6-/2-deoxyglucose-6-phosphatase: yniC (ECRM13514_2224).
